GCA_003315195.1 (dienerlab/2026_strain_course): glycolysis II (from fructose 6-phosphate)
Organism: an organism or community that the file does not name
14 reactions and 8 genes.

1. ATP:pyruvate,water phosphotransferase, EC 2.7.9.2
   H2O + ATP + Pyruvate -> Phosphate + 3 H+ + AMP + Phosphoenolpyruvate  (cytosol)
   Genes: QNRV01000016_1_4

2. 2-phospho-D-glycerate hydro-lyase (phosphoenolpyruvate-forming), EC 4.2.1.11
   2-Phospho-D-glycerate <-> H2O + Phosphoenolpyruvate  (cytosol)
   Genes: QNRV01000014_1_2

3. D-Fructose-1,6-bisphosphate 1-phosphohydrolase, EC 3.1.3.11
   H2O + D-fructose-1,6-bisphosphate -> Phosphate + D-fructose-6-phosphate  (cytosol)
   Genes: QNRV01000021_1_28

4. D-fructose-1,6-bisphosphate D-glyceraldehyde-3-phosphate-lyase (glycerone-phosphate-forming), EC 4.1.2.13
   D-fructose-1,6-bisphosphate <-> Glycerone-phosphate + Glyceraldehyde3-phosphate  (cytosol)
   Genes: QNRV01000021_1_4

5. D-glyceraldehyde-3-phosphate aldose-ketose-isomerase, EC 5.3.1.1
   Glyceraldehyde3-phosphate <-> Glycerone-phosphate  (cytosol)
   Genes: QNRV01000046_1_4

6. Sedoheptulose 1,7-bisphosphate D-glyceraldehyde-3-phosphate-lyase, EC 4.1.2.13
   Sedoheptulose 1,7-bisphosphate <-> Glycerone-phosphate + D-Erythrose4-phosphate  (cytosol)
   Genes: QNRV01000021_1_4

7. D-Fructose 1-phosphate D-glyceraldehyde-3-phosphate-lyase, EC 4.1.2.13
   D-fructose-1-phosphate <-> Glycerone-phosphate + D-Glyceraldehyde  (cytosol)
   Genes: QNRV01000021_1_4

8. beta-D-fructose-1,6-bisphosphate D-glyceraldehyde-3-phosphate-lyase (glycerone-phosphate-forming), EC 4.1.2.13
   1,6-di-O-phosphonato-beta-D-fructofuranose <-> Glycerone-phosphate + Glyceraldehyde3-phosphate  (cytosol)
   Genes: QNRV01000021_1_4

9. D-Glyceraldehyde-3-phosphate:NAD+ oxidoreductase(phosphorylating), EC 1.2.1.12
   Phosphate + NAD + Glyceraldehyde3-phosphate <-> H+ + NADH + 1,3-Bisphospho-D-glycerate  (cytosol)
   Genes: QNRV01000003_1_34

10. ATP:3-phospho-D-glycerate 1-phosphotransferase, EC 2.7.2.3
   ATP + 3-Phosphoglycerate <-> ADP + 1,3-Bisphospho-D-glycerate  (cytosol)
   Genes: QNRV01000003_1_33

11. 2-Phospho-D-glycerate 2,3-phosphomutase, EC 5.4.2.12
   2-Phospho-D-glycerate <-> 3-Phosphoglycerate  (cytosol)
   Genes: QNRV01000015_1_33

12. 3-Phospho-D-erythronate hydro-lyase, EC 4.2.1.11
   3-Phospho-D-erythronate <-> H2O + Phosphoenol-4-deoxy-3-tetrulosonate  (cytosol)
   Genes: QNRV01000014_1_2

13. beta-D-Fructose 1,6-bisphosphate 1-phosphohydrolase, EC 3.1.3.11
   H2O + 1,6-di-O-phosphonato-beta-D-fructofuranose -> Phosphate + 6-O-phosphonato-beta-D-fructofuranose  (cytosol)
   Genes: QNRV01000021_1_28

14. Fructose-bisphosphatase, EC 3.1.3.11
   H2O + 1,6-di-O-phosphonato-beta-D-fructofuranose -> Phosphate + D-fructose-6-phosphate  (cytosol)
   Genes: QNRV01000021_1_28

Genes: QNRV01000016_1_4, QNRV01000014_1_2, QNRV01000021_1_28, QNRV01000046_1_4, QNRV01000003_1_34, QNRV01000021_1_4, QNRV01000003_1_33, QNRV01000015_1_33